Starch and sucrose metabolism in Mus musculus
Subsystem of mouse brain-specific GEM (BaloniLab/iMiceBrain), a genome-scale metabolic model of Mus musculus. It holds 36 reactions and 24 genes.

1. Alpha-amylase, extracellular (strch1 -> strch2)
   8 H2O + Starch, Structure 1 (1,6-{7[1,4-Glc], 4[1,4-Glc]}) → 8 D-Glucose + Starch, Structure 2 (1,6-{2[1,4-Glc], [1,4-Glc]})  (extracellular)
   Genes: Slc3a2 or Amy2a5 or Amy2a2 or Amy2a4 or Amy2a3 or Amy1 or (Slc3a1 and Slc7a9)
   MetaNetX MNXR95832

2. Alpha-Amylase
   H2O + Maltotetraose ⇌ D-Glucose + Maltotriose  (extracellular)
   Genes: Amy2a5 or Amy2a2 or Amy2a4 or Amy2a3 or Amy1
   MetaNetX MNXR101620

3. Alpha-Amylase, EC 3.2.1.20, 3.2.1.74
   H2O + Maltopentaose ⇌ D-Glucose + Maltotetraose  (extracellular)
   Genes: Amy2a4 or Amy2a3 or Amy2a2 or Amy2a5 or Amy1
   MetaNetX MNXR101621

4. Alpha-Amylase, EC 3.2.1.20
   H2O + Maltohexaose ⇌ D-Glucose + Maltopentaose  (extracellular)
   Genes: Amy2a4 or Amy2a3 or Amy2a2 or Amy2a5 or Amy1
   MetaNetX MNXR101622

5. Alpha-Amylase
   H2O + Maltodecaose ⇌ D-Glucose + Maltononaose  (extracellular)
   Genes: Amy2a4 or Amy2a3 or Amy2a2 or Amy2a5 or Amy1
   MetaNetX MNXR103497

6. Alpha-Amylase
   2 H2O + Maltononaose → 2 D-Glucose + Maltoheptaose  (extracellular)
   Genes: Amy2a4 or Amy2a3 or Amy2a2 or Amy2a5 or Amy1

7. Alpha-Amylase
   H2O + Maltoheptaose → D-Glucose + Maltohexaose  (extracellular)
   Genes: Amy2a4 or Amy2a3 or Amy2a2 or Amy2a5 or Amy1

8. Alpha-Amylase
   H2O + Maltohexaose → D-Glucose + Maltopentaose  (extracellular)
   Genes: Amy2a4 or Amy2a3 or Amy2a2 or Amy2a5 or Amy1

9. Alpha-Amylase
   H2O + Maltopentaose → D-Glucose + Maltotetraose  (extracellular)
   Genes: Amy2a4 or Amy2a3 or Amy2a2 or Amy2a5 or Amy1

10. Alpha-Amylase
   H2O + Maltotetraose → D-Glucose + Maltotriose  (extracellular)
   Genes: Amy2a4 or Amy2a3 or Amy2a2 or Amy2a5 or Amy1

11. Alpha-Amylase, EC 3.2.1.20
   H2O + Maltoheptaose ⇌ D-Glucose + Maltohexaose  (extracellular)
   Genes: Amy2a4 or Amy2a3 or Amy2a2 or Amy2a5 or Amy1
   MetaNetX MNXR101623

12. Maltodextrin glucosidase (maltotriose), extracellular, EC 3.2.1.20
   H2O + Maltotriose → D-Glucose + Maltose  (extracellular)
   Genes: Mgam
   MetaNetX MNXR101619

13. Alpha-glucosidase, extracellular, EC 3.2.1.20
   H2O + Maltose → 2 D-Glucose  (extracellular)
   Genes: Mgam
   KEGG R00028; MetaNetX MNXR101350

14. Oligo-1,6-glucosidase (strch2 ->strch3), extracellular
   H2O + Starch, Structure 2 (1,6-{2[1,4-Glc], [1,4-Glc]}) → D-Glucose + Maltose  (extracellular)
   Genes: Sis
   MetaNetX MNXR102084

15. Alpha-amylase, extracellular (glygn2 -> glygn4)
   8 H2O + Glycogen, Structure 2 (Glycogenin-1,6-{7[1,4-Glc], 4[1,4-Glc]}) → 8 D-Glucose + Glycogen, Structure 4 (Glycogenin-1,6-{2[1,4-Glc], [1,4-Glc]})  (extracellular)
   Genes: Slc3a2 or Amy2a5 or Amy2a2 or Amy2a4 or Amy2a3 or Amy1 or (Slc3a1 and Slc7a9)
   MetaNetX MNXR95833

16. Alpha-Amylase
   H2O + Maltodecaose ⇌ D-Fructose + Maltononaose  (cytoplasm)
   MetaNetX MNXR103496

17. Alpha-Amylase
   2 H2O + Maltononaose → 2 D-Fructose + Maltoheptaose  (cytoplasm)
   Genes: Amy2a4 or Amy2a3 or Amy2a2 or Amy2a5 or Amy1

18. Alpha-Amylase
   H2O + Maltoheptaose → D-Fructose + Maltohexaose  (cytoplasm)
   Genes: Amy2a4 or Amy2a3 or Amy2a2 or Amy2a5 or Amy1

19. Alpha-Amylase
   H2O + Maltohexaose → D-Fructose + Maltopentaose  (cytoplasm)
   Genes: Amy2a4 or Amy2a3 or Amy2a2 or Amy2a5 or Amy1

20. Alpha-Amylase
   H2O + Maltopentaose → D-Fructose + Maltotetraose  (cytoplasm)
   Genes: Amy2a4 or Amy2a3 or Amy2a2 or Amy2a5 or Amy1

21. Alpha-Amylase
   H2O + Maltotetraose → D-Fructose + Maltotriose  (cytoplasm)
   Genes: Amy2a4 or Amy2a3 or Amy2a2 or Amy2a5 or Amy1

22. Alpha-Amylase
   H2O + Maltotetraose ⇌ D-Fructose + Maltotriose  (cytoplasm)
   MetaNetX MNXR103479

23. Alpha-Amylase
   H2O + Maltotriose → D-Fructose + Maltose  (cytoplasm)
   Genes: Amy2a4 or Amy2a3 or Amy2a2 or Amy2a5 or Amy1

24. Alpha-Amylase
   H2O + Maltose → 2 D-Fructose  (cytoplasm)
   Genes: Amy2a4 or Amy2a3 or Amy2a2 or Amy2a5 or Amy1

25. Alpha glucosidase, EC 3.2.1.20
   H2O + Maltose → 2 D-Glucose  (cytoplasm)
   Genes: Mgam or Gaa or Ganc
   KEGG R00028; MetaNetX MNXR101350

26. Maltodextrin glucosidase (maltotriose), EC 3.2.1.20
   H2O + Maltotriose → Maltose + D-Glucose  (cytoplasm)
   Genes: Ganc
   MetaNetX MNXR101619

27. UDPglucose 6-dehydrogenase, EC 1.1.1.22
   H2O + 2 NAD+ + Uridine-5'-Diphosphate-Glucose → 3 H+ + 2 NADH + Uridine-5'-Diphosphate-Glucuronate  (cytoplasm)
   Genes: Ugdh
   Rhea 23596; 23597; 23598; 23599; KEGG R00286; MetaNetX MNXR141783

28. Maltodextrin glucosidase (maltotriose), lysosome, EC 3.2.1.20
   H2O + Maltotriose → D-Glucose + Maltose  (lysosome)
   Genes: Gaa
   MetaNetX MNXR101619

29. Alpha-glucosidase, lysosomal, EC 3.2.1.20
   H2O + Maltose → 2 D-Glucose  (lysosome)
   Genes: Gaa
   KEGG R00028; MetaNetX MNXR101350

30. UDP-glucose glucophosphohydrolase, EC 3.6.1.45, 3.6.1.8, 3.6.1.9
   H2O + Uridine-5'-Diphosphate-Glucose → 2 H+ + Uridine-5'-Monophosphate + D-Glucose 1-Phosphate  (cytoplasm)
   Genes: Enpp1 or Enpp3 or Enpp2
   Rhea 29555; 29556; 29557; 29558; KEGG R00287; MetaNetX MNXR143430

31. Glycogen phosphorylase (amyls -> glc-D)
   7 H2O + Glycogen, Structure 3 (Glycogenin-7[1,4-Glc]) → 7 D-Glucose + Tyr-194 Of Apo-Glycogenin Protein (Primer For Glycogen Synthesis)  (cytoplasm)
   Genes: Pygb or Pygl or Pygm
   MetaNetX MNXR100266

32. Glycogenin self-glucosylation
   Tyr-194 Of Apo-Glycogenin Protein (Primer For Glycogen Synthesis) + 8 Uridine-5'-Diphosphate-Glucose → 8 H+ + 8 Uridine Diphosphate + Primed Glycogenin (Glycogenin-8[1,4-Glc])  (cytoplasm)
   Genes: (Gyg1 and Gys2) or (Gys2 and Gyg1) or (Gys1 and Gyg1) or (Gyg1 and Gys1)
   MetaNetX MNXR143126

33. Glycogen synthase (ggn -> glygn1)
   3 Uridine-5'-Diphosphate-Glucose + Primed Glycogenin (Glycogenin-8[1,4-Glc]) → 3 H+ + 3 Uridine Diphosphate + Glycogen, Structure 1 (Glycogenin-11[1,4-Glc])  (cytoplasm)
   Genes: (Gyg1 and Gys1) or (Gys2 and Gyg1) or (Gys1 and Gyg1) or (Gyg1 and Gys2)
   MetaNetX MNXR143142

34. 1,4-alpha-glucan branching enzyme (glygn1 -> glygn2)
   Glycogen, Structure 1 (Glycogenin-11[1,4-Glc]) → Glycogen, Structure 2 (Glycogenin-1,6-{7[1,4-Glc], 4[1,4-Glc]})  (cytoplasm)
   Genes: Gbe1
   MetaNetX MNXR100154

35. Glycogen phosphorylase (glygn2 -> dxtrn)
   3 Orthophosphate + Glycogen, Structure 2 (Glycogenin-1,6-{7[1,4-Glc], 4[1,4-Glc]}) → 3 D-Glucose 1-Phosphate + Phosphorylase-Limit Dextrin (Glycogenin-1,6{4[1,4-Glc], 4[1,4-Glc]})  (cytoplasm)
   Genes: Pygb or Pygm or Pygl
   MetaNetX MNXR100265

36. Glycogen debranching enzyme
   H2O + Phosphorylase-Limit Dextrin (Glycogenin-1,6{4[1,4-Glc], 4[1,4-Glc]}) → D-Glucose + Glycogen, Structure 3 (Glycogenin-7[1,4-Glc])  (cytoplasm)
   Genes: Agl
   MetaNetX MNXR100242

Genes: Slc3a2, Amy2a5, Amy2a2, Amy2a4, Amy2a3, Amy1, Slc3a1, Slc7a9, Gaa, Pygb, Pygl, Pygm, Mgam, Ganc, Agl, Gyg1, Gys1, Gys2, Gbe1, Ugdh, Sis, Enpp1, Enpp3, Enpp2